Valine, leucine and isoleucine degradation in an organism or community that the file does not name
Subsystem of SRR9274592.asm1 (Gibbons-Lab/2021_microbiome_course_data), a genome-scale metabolic model of an organism or community that the file does not name. It holds 8 reactions and 8 genes.
The model file names no subsystems; reactions are grouped by the subsystem or pathway that their identifiers have in BiGG, VMH, KEGG or MetaCyc, so a group may be only a fragment of its pathway.

reaction | equation | compartment | EC | gene rule | PMID
2 Methylprop 2 enoyl CoA  2 Methylbut 2 enoyl CoA | Trans-2-Methylbut-2-enoyl-CoA + H2O → (S)-3-Hydroxy-2-methylbutyryl-CoA | cytosol | 4.2.1.17 | k141_39_59 | -
3 hydroxyacyl CoA dehydrogenase  2 Methylacetoacetyl CoA | (S)-3-Hydroxy-2-methylbutyryl-CoA + NAD+ ⇌ 2-Methyl-3-acetoacetyl-CoA + H+ + NADH | cytosol | 1.1.1.178, 1.1.1.35 | k141_60_25 | -
2-Methylacetyl-CoA thiolase | 2-Methyl-3-acetoacetyl-CoA + CoA → Acetyl-CoA + Propanoyl-CoA | cytosol | 2.3.1.16, 2.3.1.9 | - | -
Methylcrotonoyl-CoA carboxylase | 3-Methylbut-2-enoyl-CoA + ATP + Bicarbonate → 3-Methylglutaconyl-CoA + ADP + H+ + Phosphate | cytosol | 6.4.1.4 | k141_37_117 or (k141_37_115 and k141_37_117) | -
Methylglutaconyl-CoA hydratase | 3-Methylglutaconyl-CoA + H2O ⇌ Hydroxymethylglutaryl CoA | cytosol | 4.2.1.18 | - | -
2-oxoisovalerate dehydrogenase (acylating; 4-methyl-2-oxopentaoate) | 4-Methyl-2-oxopentanoate + CoA + NAD+ ⇌ CO2 + Isovaleryl-CoA + NADH | cytosol | 1.2.1.25 | (k141_43_46 and k141_85_29) or (k141_55_27 and k141_85_29) or (k141_85_29 and k141_85_30) or (k141_43_46 and k141_85_29 and k141_85_30) or (k141_55_27 and k141_85_29 and k141_85_30) | -
2-oxoisovalerate dehydrogenase (acylating; 3-methyl-2-oxobutanoate) | 3-Methyl-2-oxobutanoate + CoA + NAD+ → CO2 + Isobutyryl-CoA + NADH | cytosol | 1.2.1.25 | (k141_43_46 and k141_85_29) or (k141_55_27 and k141_85_29) or (k141_85_29 and k141_85_30) or (k141_43_46 and k141_85_29 and k141_85_30) or (k141_55_27 and k141_85_29 and k141_85_30) | -
2-oxoisovalerate dehydrogenase (acylating; 3-methyl-2-oxopentanoate) | (S)-3-Methyl-2-oxopentanoate + CoA + NAD+ → 2-Methylbutanoyl-CoA + CO2 + NADH | cytosol | 1.2.1.25 | (k141_43_46 and k141_85_29) or (k141_55_27 and k141_85_29) or (k141_85_29 and k141_85_30) or (k141_43_46 and k141_85_29 and k141_85_30) or (k141_55_27 and k141_85_29 and k141_85_30) | -

Genes: k141_39_59, k141_60_25, k141_37_117, k141_37_115, k141_43_46, k141_85_29, k141_55_27, k141_85_30